EMBL GEMs Lactobacillus paracasei ATCC 334: Purine metabolism
Organism: Lactobacillus paracasei ATCC 334
3 reactions and 2 genes.
The model file names no subsystems; reactions are grouped by the subsystem or pathway that their identifiers have in BiGG, VMH, KEGG or MetaCyc, so a group may be only a fragment of its pathway.

- Allantoin [extracellular space] + H+ [extracellular space] ⇌ Allantoin [cytosol] + H+ [cytosol]. Allantoin transport in via proton symport, no gene assigned.
- ATP + Deoxyadenosine → ADP + DAMP + H+ in the cytosol. Deoxyadenosine kinase (EC 2.7.1.76), encoded by YP_806433.1.
- ATP + IDP → ADP + ITP in the cytosol. Nucleoside diphosphate kinase  ATPIDP (EC 2.7.4.6), encoded by YP_806026.1.

Genes: YP_806433.1, YP_806026.1